One subsystem of recon2 (opencobra/cobratoolbox), a genome-scale metabolic model of an organism or community that the file does not name: 7 reactions and 9 genes.

reaction | equation | compartment | EC | gene rule | PMID
FAD diphosphatase | FAD + water -> AMP(2-) + FMN(3-) + 2 proton | cytosol | 3.6.1.18, 3.6.1.9 | HGNC:3356 or HGNC:3358 | -
acid phosphatase (FMN) | FMN(3-) + water -> hydrogenphosphate + riboflavin | cytosol | - | HGNC:122 or HGNC:124 or HGNC:125 or HGNC:29609 | -
riboflavin kinase | ATP(4-) + riboflavin -> ADP(3-) + FMN(3-) + proton | cytosol | 2.7.1.26 | HGNC:30324 | -
FMN adenylyltransferase | ATP(4-) + FMN(3-) + proton -> FAD + diphosphate(3-) | cytosol | 2.7.7.2 | HGNC:24671 | -
RE3347 | FAD + proton + NADH(2-) <-> FADH2(2-) + NAD(1-) | cytosol | - | - | -
FAD diphosphatase | FAD + water -> AMP(2-) + FMN(3-) + 2 proton | extracellular space | 3.6.1.18, 3.6.1.9 | HGNC:3356 | -
ferroxidase | 4 iron(2+) + 4 proton + dioxygen -> 4 iron(3+) + 2 water | cytosol | 1.16.3.1 | HGNC:4866 | -

Subsystem: Vitamin B2 metabolism